Ascorbate and aldarate metabolism in Methylobacterium nodulans (strain ORS2060 / LMG 21967)
Subsystem of Path2Models BMID000000141570, a genome-scale metabolic model of Methylobacterium nodulans (strain ORS2060 / LMG 21967). It holds 9 reactions and 19 genes.
The model assigns no subsystems; reactions are grouped by the KEGG pathway of their KEGG reaction, so a group may be only a fragment of its pathway. Arrows are two-way because the pipeline did not curate directions.

- H2O + NADP(+) + 2,5-dioxopentanoate <=> 2 H(+) + 2-oxoglutarate + NADPH in the intracellular. 2,5-dioxopentanoate:NADP+ 5-oxidoreductase (EC 1.2.1.-, 1.2.1.26, 1.2.1.3), encoded by Mnod_0239 or Mnod_1585 or Mnod_2908 or Mnod_6789 or Mnod_7559 or Mnod_8483.
- H2O + L-gulono-1,4-lactone <=> H(+) + L-gulonate in the intracellular. L-Gulono-1,4-lactone lactonohydrolase (EC 3.1.1.17, 3.1.1.25), encoded by Mnod_2253.
- pyruvate + 2-hydroxy-3-oxopropanoate <=> 5-dehydro-4-deoxy-D-glucarate(2-) in the intracellular. 5-Dehydro-4-deoxy-D-glucarate tartronate-semialdehyde-lyase (EC 4.1.2.20), encoded by MetaCyc_GCZK_7176_MONOMER or MetaCyc_GCZK_8151_MONOMER.
- H2O + 5-dehydro-4-deoxy-D-glucarate(2-) <=> D-glucarate in the intracellular. D-Glucarate hydro-lyase (EC 4.2.1.40), encoded by Mnod_7096 or MetaCyc_GCZK_7177_MONOMER.
- H2O + 2-dehydro-3-deoxy-D-glucarate(2-) <=> D-glucarate in the intracellular. D-glucarate hydro-lyase (EC 4.2.1.40), encoded by Mnod_7096.
- 3 H(+) + NADH(2-) + D-glucarate <=> D-glucurono-6,3-lactone + 2 H2O + NAD(+) in the intracellular. D-Glucuronolactone:NAD+ oxidoreductase (EC 1.2.1.3), encoded by Mnod_0239 or Mnod_1585 or Mnod_2908 or Mnod_6789 or Mnod_7559 or Mnod_8483.
- H2O + UDP-D-glucose(2-) + 2 NAD(+) <=> 3 H(+) + 2 NADH(2-) + UDP-alpha-D-glucuronate(3-) in the intracellular. UDP-glucose:NAD+ 6-oxidoreductase (EC 1.1.1.22), encoded by Mnod_0775 or Mnod_1947 or MetaCyc_GCZK_1962_MONOMER or MetaCyc_GCZK_6843_MONOMER.
- H2O + 5-dehydro-4-deoxy-D-glucarate(2-) <=> D-galactarate in the intracellular. galactarate hydro-lyase (5-dehydro-4-deoxy-D-glucarate-forming) (EC 4.2.1.42), encoded by Mnod_4684 or MetaCyc_GCZK_3735_MONOMER or MetaCyc_GCZK_4729_MONOMER or MetaCyc_GCZK_6655_MONOMER.
- pyruvate + 2-hydroxy-3-oxopropanoate <=> 2-dehydro-3-deoxy-D-glucarate(2-) in the intracellular. R03277 (EC 4.1.2.20), encoded by MetaCyc_GCZK_7176_MONOMER or MetaCyc_GCZK_8151_MONOMER.